ecYeast9-integrated (HanhanXioyoge/ECOMAP): Reactions with no subsystem (part 19 of 25)
Organism: Saccharomyces cerevisiae S288C
4923 reactions and 883 genes.

- prot_pool → prot_P32603 in the cytoplasm. usage_prot_P32603, no gene assigned.
- prot_pool → prot_P32875 in the cytoplasm. usage_prot_P32875, no gene assigned.
- prot_pool → prot_P06633 in the cytoplasm. usage_prot_P06633, no gene assigned.
- prot_pool → prot_P39683 in the cytoplasm. usage_prot_P39683, no gene assigned.
- prot_pool → prot_Q12283 in the cytoplasm. usage_prot_Q12283, no gene assigned.
- prot_pool → prot_Q99297 in the cytoplasm. usage_prot_Q99297, no gene assigned.
- prot_pool → prot_Q12056 in the cytoplasm. usage_prot_Q12056, no gene assigned.
- prot_pool → prot_P07807 in the cytoplasm. usage_prot_P07807, no gene assigned.
- prot_pool → prot_Q08645 in the cytoplasm. usage_prot_Q08645, no gene assigned.
- prot_pool → prot_Q08650 in the cytoplasm. usage_prot_Q08650, no gene assigned.
- prot_pool → prot_Q08686 in the cytoplasm. usage_prot_Q08686, no gene assigned.
- prot_pool → prot_Q08689 in the cytoplasm. usage_prot_Q08689, no gene assigned.
- prot_pool → prot_P32563 in the cytoplasm. usage_prot_P32563, no gene assigned.
- prot_pool → prot_P06174 in the cytoplasm. usage_prot_P06174, no gene assigned.
- prot_pool → prot_Q12040 in the cytoplasm. usage_prot_Q12040, no gene assigned.
- prot_pool → prot_Q12305 in the cytoplasm. usage_prot_Q12305, no gene assigned.
- prot_pool → prot_Q08742 in the cytoplasm. usage_prot_Q08742, no gene assigned.
- prot_pool → prot_P07258 in the cytoplasm. usage_prot_P07258, no gene assigned.
- prot_pool → prot_Q12382 in the cytoplasm. usage_prot_Q12382, no gene assigned.
- prot_pool → prot_P30624 in the cytoplasm. usage_prot_P30624, no gene assigned.
- prot_pool → prot_P47190 in the cytoplasm. usage_prot_P47190, no gene assigned.
- prot_pool → prot_P54885 in the cytoplasm. usage_prot_P54885, no gene assigned.
- prot_pool → prot_P22203 in the cytoplasm. usage_prot_P22203, no gene assigned.
- prot_pool → prot_P40825 in the cytoplasm. usage_prot_P40825, no gene assigned.
- prot_pool → prot_P52489 in the cytoplasm. usage_prot_P52489, no gene assigned.
- prot_pool → prot_P06776 in the cytoplasm. usage_prot_P06776, no gene assigned.
- prot_pool → prot_P46367 in the cytoplasm. usage_prot_P46367, no gene assigned.
- prot_pool → prot_P07262 in the cytoplasm. usage_prot_P07262, no gene assigned.
- prot_pool → prot_P40353 in the cytoplasm. usage_prot_P40353, no gene assigned.
- prot_pool → prot_Q08905 in the cytoplasm. usage_prot_Q08905, no gene assigned.
- prot_pool → prot_Q08908 in the cytoplasm. usage_prot_Q08908, no gene assigned.
- prot_pool → prot_Q08911 in the cytoplasm. usage_prot_Q08911, no gene assigned.
- prot_pool → prot_Q08914 in the cytoplasm. usage_prot_Q08914, no gene assigned.
- prot_pool → prot_P0CX10 in the cytoplasm. usage_prot_P0CX10, no gene assigned.
- prot_pool → prot_P53686 in the cytoplasm. usage_prot_P53686, no gene assigned.
- prot_pool → prot_P46151 in the cytoplasm. usage_prot_P46151, no gene assigned.
- prot_pool → prot_P41338 in the cytoplasm. usage_prot_P41338, no gene assigned.
- prot_pool → prot_P19657 in the cytoplasm. usage_prot_P19657, no gene assigned.
- prot_pool → prot_P48526 in the cytoplasm. usage_prot_P48526, no gene assigned.
- prot_pool → prot_P54070 in the cytoplasm. usage_prot_P54070, no gene assigned.
- prot_pool → prot_P33300 in the cytoplasm. usage_prot_P33300, no gene assigned.
- prot_pool → prot_Q02784 in the cytoplasm. usage_prot_Q02784, no gene assigned.
- prot_pool → prot_P54115 in the cytoplasm. usage_prot_P54115, no gene assigned.
- prot_pool → prot_Q12051 in the cytoplasm. usage_prot_Q12051, no gene assigned.
- prot_pool → prot_P46961 in the cytoplasm. usage_prot_P46961, no gene assigned.
- prot_pool → prot_P05626 in the cytoplasm. usage_prot_P05626, no gene assigned.
- prot_pool → prot_Q02896 in the cytoplasm. usage_prot_Q02896, no gene assigned.
- prot_pool → prot_Q02895 in the cytoplasm. usage_prot_Q02895, no gene assigned.
- prot_pool → prot_P41921 in the cytoplasm. usage_prot_P41921, no gene assigned.
- prot_pool → prot_Q02891 in the cytoplasm. usage_prot_Q02891, no gene assigned.
- prot_pool → prot_P62651 in the cytoplasm. usage_prot_P62651, no gene assigned.
- prot_pool → prot_P48527 in the cytoplasm. usage_prot_P48527, no gene assigned.
- prot_pool → prot_P15179 in the cytoplasm. usage_prot_P15179, no gene assigned.
- prot_pool → prot_Q02979 in the cytoplasm. usage_prot_Q02979, no gene assigned.
- prot_pool → prot_P00812 in the cytoplasm. usage_prot_P00812, no gene assigned.
- prot_pool → prot_P15496 in the cytoplasm. usage_prot_P15496, no gene assigned.
- prot_pool → prot_Q02948 in the cytoplasm. usage_prot_Q02948, no gene assigned.
- prot_pool → prot_P19516 in the cytoplasm. usage_prot_P19516, no gene assigned.
- prot_pool → prot_Q03028 in the cytoplasm. usage_prot_Q03028, no gene assigned.
- prot_pool → prot_Q03020 in the cytoplasm. usage_prot_Q03020, no gene assigned.
- prot_pool → prot_P41909 in the cytoplasm. usage_prot_P41909, no gene assigned.
- prot_pool → prot_Q12036 in the cytoplasm. usage_prot_Q12036, no gene assigned.
- prot_pool → prot_P26637 in the cytoplasm. usage_prot_P26637, no gene assigned.
- prot_pool → prot_P21592 in the cytoplasm. usage_prot_P21592, no gene assigned.
- prot_pool → prot_P32363 in the cytoplasm. usage_prot_P32363, no gene assigned.
- prot_pool → prot_Q06892 in the cytoplasm. usage_prot_Q06892, no gene assigned.
- prot_pool → prot_Q08959 in the cytoplasm. usage_prot_Q08959, no gene assigned.
- prot_pool → prot_Q12211 in the cytoplasm. usage_prot_Q12211, no gene assigned.
- prot_pool → prot_P41835 in the cytoplasm. usage_prot_P41835, no gene assigned.
- prot_pool → prot_P40350 in the cytoplasm. usage_prot_P40350, no gene assigned.
- prot_pool → prot_P19097 in the cytoplasm. usage_prot_P19097, no gene assigned.
- prot_pool → prot_P32842 in the cytoplasm. usage_prot_P32842, no gene assigned.
- prot_pool → prot_Q12184 in the cytoplasm. usage_prot_Q12184, no gene assigned.
- prot_pool → prot_Q08975 in the cytoplasm. usage_prot_Q08975, no gene assigned.
- prot_pool → prot_P08417 in the cytoplasm. usage_prot_P08417, no gene assigned.
- prot_pool → prot_P32383 in the cytoplasm. usage_prot_P32383, no gene assigned.
- prot_pool → prot_P21306 in the cytoplasm. usage_prot_P21306, no gene assigned.
- prot_pool → prot_Q08985 in the cytoplasm. usage_prot_Q08985, no gene assigned.
- prot_pool → prot_Q08992 in the cytoplasm. usage_prot_Q08992, no gene assigned.
- prot_pool → prot_P0CX11 in the cytoplasm. usage_prot_P0CX11, no gene assigned.
- prot_pool → prot_P43635 in the cytoplasm. usage_prot_P43635, no gene assigned.
- prot_pool → prot_Q12428 in the cytoplasm. usage_prot_Q12428, no gene assigned.
- prot_pool → prot_Q12031 in the cytoplasm. usage_prot_Q12031, no gene assigned.
- prot_pool → prot_Q12233 in the cytoplasm. usage_prot_Q12233, no gene assigned.
- prot_pool → prot_P48016 in the cytoplasm. usage_prot_P48016, no gene assigned.
- prot_pool → prot_P07263 in the cytoplasm. usage_prot_P07263, no gene assigned.
- prot_pool → prot_P32288 in the cytoplasm. usage_prot_P32288, no gene assigned.
- prot_pool → prot_P41807 in the cytoplasm. usage_prot_P41807, no gene assigned.
- prot_pool → prot_P08425 in the cytoplasm. usage_prot_P08425, no gene assigned.
- prot_pool → prot_P32178 in the cytoplasm. usage_prot_P32178, no gene assigned.
- prot_pool → prot_Q12178 in the cytoplasm. usage_prot_Q12178, no gene assigned.
- prot_pool → prot_Q12074 in the cytoplasm. usage_prot_Q12074, no gene assigned.
- prot_pool → prot_P23254 in the cytoplasm. usage_prot_P23254, no gene assigned.
- prot_pool → prot_Q06817 in the cytoplasm. usage_prot_Q06817, no gene assigned.
- prot_pool → prot_P06197 in the cytoplasm. usage_prot_P06197, no gene assigned.
- prot_pool → prot_Q06489 in the cytoplasm. usage_prot_Q06489, no gene assigned.
- prot_pool → prot_Q06490 in the cytoplasm. usage_prot_Q06490, no gene assigned.
- prot_pool → prot_Q06494 in the cytoplasm. usage_prot_Q06494, no gene assigned.
- prot_pool → prot_Q06508 in the cytoplasm. usage_prot_Q06508, no gene assigned.
- prot_pool → prot_Q06510 in the cytoplasm. usage_prot_Q06510, no gene assigned.
- prot_pool → prot_P49089 in the cytoplasm. usage_prot_P49089, no gene assigned.
- prot_pool → prot_P32486 in the cytoplasm. usage_prot_P32486, no gene assigned.
- prot_pool → prot_P06738 in the cytoplasm. usage_prot_P06738, no gene assigned.
- prot_pool → prot_P06780 in the cytoplasm. usage_prot_P06780, no gene assigned.
- prot_pool → prot_P18408 in the cytoplasm. usage_prot_P18408, no gene assigned.
- prot_pool → prot_P0C5R9 in the cytoplasm. usage_prot_P0C5R9, no gene assigned.
- prot_pool → prot_P14020 in the cytoplasm. usage_prot_P14020, no gene assigned.
- prot_pool → prot_Q06625 in the cytoplasm. usage_prot_Q06625, no gene assigned.
- prot_pool → prot_P07257 in the cytoplasm. usage_prot_P07257, no gene assigned.
- prot_pool → prot_Q06592 in the cytoplasm. usage_prot_Q06592, no gene assigned.
- 3-ketosphinganine + H+ + NADPH → NADP(+) + sphinganine in the endoplasmic reticulum. 3-dehydrosphinganine reductase (EC 1.1.1.102), encoded by TSC10 [YBR265W].
- 6-(alpha-D-glucosaminyl)-1-phosphatidyl-1D-myo-inositol + palmitoyl-CoA → 6-(alpha-D-glucosaminyl)-O-acyl-1-phosphatidyl-1D-myo-inositol + CoA in the endoplasmic reticulum. acylation of GPI inositol at 2 position, GPI-anchor assembly, step 3 (EC 2.3.-.-), encoded by GWT1 [YJL091C].
- 6-(alpha-D-glucosaminyl)-O-acyl-1-phosphatidyl-1D-myo-inositol + CoA → 6-(alpha-D-glucosaminyl)-1-phosphatidyl-1D-myo-inositol + palmitoyl-CoA in the endoplasmic reticulum. acylation of GPI inositol at 2 position, GPI-anchor assembly, step 3 (reversible) (EC 2.3.-.-), encoded by GWT1 [YJL091C].
- 6-(alpha-D-glucosaminyl)-1-phosphatidyl-1D-myo-inositol + acetate + H+ → 6-(N-acetyl-alpha-D-glucosaminyl)-1-phosphatidyl-1D-myo-inositol + H2O in the endoplasmic reticulum. GPI-anchor assembly, step 2 (reversible) (EC 3.5.1.89), encoded by GPI12 [YMR281W].
- 6-(N-acetyl-alpha-D-glucosaminyl)-1-phosphatidyl-1D-myo-inositol + H2O → 6-(alpha-D-glucosaminyl)-1-phosphatidyl-1D-myo-inositol + acetate + H+ in the endoplasmic reticulum. GPI-anchor assembly, step 2 (EC 3.5.1.89), encoded by GPI12 [YMR281W].
- H+ + L-serine + palmitoyl-CoA → 3-ketosphinganine + CO2 + CoA in the endoplasmic reticulum. serine palmitotransferase (EC 2.3.1.50), encoded by LCB1 [YMR296C] and SAC1 [YKL212W] and LCB2 [YDR062W] and ORM1 [YGR038W] and ORM2 [YLR350W] and TSC3 [YBR058C-A].
- 6-(alpha-D-glucosaminyl)-O-acyl-1-phosphatidyl-1D-myo-inositol + dolichyl D-mannosyl phosphate → 6-O-[alpha-D-mannosyl-(1->4)-alpha-D-glucosaminyl]-O-acyl-1-phosphatidyl-1D-myo-inositol + dolichyl phosphate in the endoplasmic reticulum. GPI-anchor assembly, step 5 (EC 2.4.1.-), encoded by PBN1 [YCL052C] and GPI14 [YJR013W].
- 6-O-[alpha-D-mannosyl-(1->4)-alpha-D-glucosaminyl]-O-acyl-1-phosphatidyl-1D-myo-inositol + dolichyl phosphate → 6-(alpha-D-glucosaminyl)-O-acyl-1-phosphatidyl-1D-myo-inositol + dolichyl D-mannosyl phosphate in the endoplasmic reticulum. GPI-anchor assembly, step 5 (reversible) (EC 2.4.1.-), encoded by PBN1 [YCL052C] and GPI14 [YJR013W].
- dolichyl D-mannosyl phosphate → dolichyl phosphate + mannan in the endoplasmic reticulum. dolichyl-phosphate-mannose--protein mannosyltransferase (EC 2.4.1.109), encoded by PMT2 [YAL023C] and PMT1 [YDL095W].
- 6-O-{alpha-D-mannosyl-(1->6)-2-O-[(2-aminoethyl)phosphoryl]-alpha-D-mannosyl-(1->4)-alpha-D-glucosaminyl}-O-acyl-1-phosphatidyl-1D-myo-inositol + dolichyl phosphate → 6-O-{2-O-[(2-aminoethyl)phosphoryl]-alpha-D-mannosyl-(1->4)-alpha-D-glucosaminyl}-O-acyl-1-phosphatidyl-1D-myo-inositol + dolichyl D-mannosyl phosphate in the endoplasmic reticulum. GPI-anchor assembly, step 7 (reversible) (EC 2.4.1.-), encoded by GPI18 [YBR004C].
- 6-O-{2-O-[(2-aminoethyl)phosphoryl]-alpha-D-mannosyl-(1->4)-alpha-D-glucosaminyl}-O-acyl-1-phosphatidyl-1D-myo-inositol → 6-O-[alpha-D-mannosyl-(1->4)-alpha-D-glucosaminyl]-O-acyl-1-phosphatidyl-1D-myo-inositol + phosphatidylethanolamine backbone in the endoplasmic reticulum. GPI-anchor assembly, step 6 (reversible) (EC 2.-.-.-), encoded by MCD4 [YKL165C].
- 6-O-[alpha-D-mannosyl-(1->4)-alpha-D-glucosaminyl]-O-acyl-1-phosphatidyl-1D-myo-inositol + phosphatidylethanolamine backbone → 6-O-{2-O-[(2-aminoethyl)phosphoryl]-alpha-D-mannosyl-(1->4)-alpha-D-glucosaminyl}-O-acyl-1-phosphatidyl-1D-myo-inositol in the endoplasmic reticulum. GPI-anchor assembly, step 6 (EC 2.-.-.-), encoded by MCD4 [YKL165C].
- 6-O-{2-O-[(2-aminoethyl)phosphoryl]-alpha-D-mannosyl-(1->4)-alpha-D-glucosaminyl}-O-acyl-1-phosphatidyl-1D-myo-inositol + dolichyl D-mannosyl phosphate → 6-O-{alpha-D-mannosyl-(1->6)-2-O-[(2-aminoethyl)phosphoryl]-alpha-D-mannosyl-(1->4)-alpha-D-glucosaminyl}-O-acyl-1-phosphatidyl-1D-myo-inositol + dolichyl phosphate in the endoplasmic reticulum. GPI-anchor assembly, step 7 (EC 2.4.1.-), encoded by GPI18 [YBR004C].
- 6-O-{alpha-D-mannosyl-(1->6)-2-O-[(2-aminoethyl)phosphoryl]-alpha-D-mannosyl-(1->4)-alpha-D-glucosaminyl}-O-acyl-1-phosphatidyl-1D-myo-inositol + dolichyl D-mannosyl phosphate → 6-O-{alpha-D-mannosyl-(1->2)-alpha-D-mannosyl-(1->6)-2-O-[(2-aminoethyl)phosphoryl]-alpha-D-mannosyl-(1->4)-alpha-D-glucosaminyl}-O-acyl-1-phosphatidyl-1D-myo-inositol in the endoplasmic reticulum. GPI-anchor assembly, step 8 (EC 2.4.1.-), encoded by GPI10 [YGL142C].
- 6-O-{alpha-D-mannosyl-(1->2)-alpha-D-mannosyl-(1->6)-2-O-[(2-aminoethyl)phosphoryl]-alpha-D-mannosyl-(1->4)-alpha-D-glucosaminyl}-O-acyl-1-phosphatidyl-1D-myo-inositol → 6-O-{alpha-D-mannosyl-(1->6)-2-O-[(2-aminoethyl)phosphoryl]-alpha-D-mannosyl-(1->4)-alpha-D-glucosaminyl}-O-acyl-1-phosphatidyl-1D-myo-inositol + dolichyl D-mannosyl phosphate in the endoplasmic reticulum. GPI-anchor assembly, step 8 (reversible) (EC 2.4.1.-), encoded by GPI10 [YGL142C].
- dolichyl D-mannosyl phosphate → dolichyl phosphate + mannan in the endoplasmic reticulum. dolichyl-phosphate-mannose--protein mannosyltransferase (EC 2.4.1.109), encoded by PMT5 [YDL093W].
- dolichyl phosphate + UDP-N-acetyl-alpha-D-glucosamine → N-Acetyl-D-glucosaminyldiphosphodolichol + UMP in the endoplasmic reticulum. UDP-N-acetyl-D-glucosamine:dolichyl-phosphate N-acetyl-D-glucosamine phosphotransferase (EC 2.7.8.15), encoded by ALG7 [YBR243C].
- UDP-N-acetyl-alpha-D-glucosamine + N-Acetyl-D-glucosaminyldiphosphodolichol → H+ + UDP + N,N'-Chitobiosyldiphosphodolichol in the endoplasmic reticulum. UDP-N-acetylglucosamine transferase subunit ALG14 (Asparagine-linked glycosylation protein 14) (EC 2.4.1.141), encoded by ALG14 [YBR070C] and ALG13 [YGL047W].
- H+ + UDP + N,N'-Chitobiosyldiphosphodolichol → UDP-N-acetyl-alpha-D-glucosamine + N-Acetyl-D-glucosaminyldiphosphodolichol in the endoplasmic reticulum. UDP-N-acetylglucosamine transferase subunit ALG14 (Asparagine-linked glycosylation protein 14) (reversible) (EC 2.4.1.141), encoded by ALG14 [YBR070C] and ALG13 [YGL047W].
- UDP-N-acetyl-alpha-D-glucosamine + 1-phosphatidyl-1D-myo-inositol → H+ + UDP + G00143 in the endoplasmic reticulum. Phosphatidylinositol N-acetylglucosaminyltransferase subunit GPI19 (GPI-GlcNAc transferase complex subunit GPI19) (GPI-GnT subunit GPI19) (EC 2.4.1.198), encoded by GPI19 [YDR437W] and GPI1 [YGR216C] and GPI15 [YNL038W] and GPI2 [YPL076W] and SPT14 [YPL175W] and ERI1 [YPL096C-A].
- H+ + UDP + G00143 → UDP-N-acetyl-alpha-D-glucosamine + 1-phosphatidyl-1D-myo-inositol in the endoplasmic reticulum. Phosphatidylinositol N-acetylglucosaminyltransferase subunit GPI19 (GPI-GlcNAc transferase complex subunit GPI19) (GPI-GnT subunit GPI19) (EC 2.4.1.198) (reversible), encoded by GPI19 [YDR437W] and GPI1 [YGR216C] and GPI15 [YNL038W] and GPI2 [YPL076W] and SPT14 [YPL175W] and ERI1 [YPL096C-A].
- N-Acetyl-D-glucosaminyldiphosphodolichol + UMP → dolichyl phosphate + UDP-N-acetyl-alpha-D-glucosamine in the endoplasmic reticulum. UDP-N-acetyl-D-glucosamine:dolichyl-phosphate N-acetyl-D-glucosamine phosphotransferase (reversible) (EC 2.7.8.15), encoded by ALG7 [YBR243C].
- dolichyl phosphate + phosphate → H+ + H2O + Dolichyl diphosphate in the endoplasmic reticulum. Dolichyl-diphosphate phosphohydrolase (reversible) (EC 3.6.1.43), encoded by CAX4 [YGR036C].
- H+ + H2O + Dolichyl diphosphate → dolichyl phosphate + phosphate in the endoplasmic reticulum. Dolichyl-diphosphate phosphohydrolase (EC 3.6.1.43), encoded by CAX4 [YGR036C].
- dolichyl phosphate + G00008 → H+ + Dolichyl beta-D-glucosyl phosphate + G10599 in the endoplasmic reticulum. dolichyl beta-D-glucosyl phosphate:D-Glc-alpha-(1->3)-D-Glc-alpha-(1->3)-D-Man-alpha-(1->2)-D-Man-alpha-(1->2)-D-Man-alpha-(1->3)-[D-Man-alpha-(1->2)-D-Man-alpha-(1->3)-[D-Man-alpha-(1->2)-D-Man-alpha-(1->6)]-D-Man-alpha-(1->6)]-D-Man-beta-(1->4)-D-GlcNAc-beta-(1->4)-D-GlcNAc-diphosphodolichol alpha-1,2-glucosyltransferase (reversible) (EC 2.4.1.256), encoded by DIE2 [YGR227W].
- H+ + Dolichyl beta-D-glucosyl phosphate + G10599 → dolichyl phosphate + G00008 in the endoplasmic reticulum. dolichyl beta-D-glucosyl phosphate:D-Glc-alpha-(1->3)-D-Glc-alpha-(1->3)-D-Man-alpha-(1->2)-D-Man-alpha-(1->2)-D-Man-alpha-(1->3)-[D-Man-alpha-(1->2)-D-Man-alpha-(1->3)-[D-Man-alpha-(1->2)-D-Man-alpha-(1->6)]-D-Man-alpha-(1->6)]-D-Man-beta-(1->4)-D-GlcNAc-beta-(1->4)-D-GlcNAc-diphosphodolichol alpha-1,2-glucosyltransferase (EC 2.4.1.256), encoded by DIE2 [YGR227W].
- dolichyl phosphate + G10596 → dolichyl D-mannosyl phosphate + G10595 in the endoplasmic reticulum. Alpha-1,2-mannosyltransferase ALG9 (EC 2.4.1.259) (EC 2.4.1.261) (Asparagine-linked glycosylation protein 9) (Dol-P-Man:Man(6)GlcNAc(2)-PP-Dol alpha-1,2-mannosyltransferase) (Dol-P-Man:Man(8)GlcNAc(2)-PP-Dol alpha-1,2-mannosyltransferase) (reversible), encoded by ALG9 [YNL219C].
- dolichyl D-mannosyl phosphate → dolichyl phosphate + mannan in the endoplasmic reticulum. dolichyl-phosphate-mannose--protein mannosyltransferase (EC 2.4.1.109), encoded by PMT4 [YJR143C].
- dolichyl phosphate + G00007 → dolichyl D-mannosyl phosphate + G10597 in the endoplasmic reticulum. Alpha-1,2-mannosyltransferase ALG9 (EC 2.4.1.259) (EC 2.4.1.261) (Asparagine-linked glycosylation protein 9) (Dol-P-Man:Man(6)GlcNAc(2)-PP-Dol alpha-1,2-mannosyltransferase) (Dol-P-Man:Man(8)GlcNAc(2)-PP-Dol alpha-1,2-mannosyltransferase) (reversible), encoded by ALG9 [YNL219C].
- dolichyl D-mannosyl phosphate → dolichyl phosphate + mannan in the endoplasmic reticulum. dolichyl-phosphate-mannose--protein mannosyltransferase (EC 2.4.1.109), encoded by PMT3 [YOR321W].
- dolichyl phosphate + G10597 → dolichyl D-mannosyl phosphate + G10596 in the endoplasmic reticulum. Dol-P-Man:Man(7)GlcNAc(2)-PP-Dol alpha-1,6-mannosyltransferase (EC 2.4.1.260) (Asparagine-linked glycosylation protein 12) (Dolichyl-P-Man:Man(7)GlcNAc(2)-PP-dolichyl-alpha-1,6-mannosyltransferase) (Extracellular mutant protein 39) (Mannosyltransferase ALG12) (reversible), encoded by ALG12 [YNR030W].
- dolichyl D-mannosyl phosphate + G10595 → dolichyl phosphate + G10596 in the endoplasmic reticulum. Alpha-1,2-mannosyltransferase ALG9 (EC 2.4.1.259) (EC 2.4.1.261) (Asparagine-linked glycosylation protein 9) (Dol-P-Man:Man(6)GlcNAc(2)-PP-Dol alpha-1,2-mannosyltransferase) (Dol-P-Man:Man(8)GlcNAc(2)-PP-Dol alpha-1,2-mannosyltransferase), encoded by ALG9 [YNL219C].
- dolichyl phosphate + G10598 → H+ + Dolichyl beta-D-glucosyl phosphate + G00007 in the endoplasmic reticulum. dolichyl beta-D-glucosyl phosphate:D-Man-alpha-(1->2)-D-Man-alpha-(1->2)-D-Man-alpha-(1->3)-[D-Man-alpha-(1->2)-D-Man-alpha-(1->3)-[D-Man-alpha-(1->2)-D-Man-alpha-(1->6)]-D-Man-alpha-(1->6)]-D-Man-beta-(1->4)-D-GlcNAc-beta-(1->4)-D-GlcNAc-diphosphodolichol alpha-1,3-glucosyltransferase (reversible) (EC 2.4.1.267), encoded by ALG6 [YOR002W].
- H+ + Dolichyl beta-D-glucosyl phosphate + G00007 → dolichyl phosphate + G10598 in the endoplasmic reticulum. dolichyl beta-D-glucosyl phosphate:D-Man-alpha-(1->2)-D-Man-alpha-(1->2)-D-Man-alpha-(1->3)-[D-Man-alpha-(1->2)-D-Man-alpha-(1->3)-[D-Man-alpha-(1->2)-D-Man-alpha-(1->6)]-D-Man-alpha-(1->6)]-D-Man-beta-(1->4)-D-GlcNAc-beta-(1->4)-D-GlcNAc-diphosphodolichol alpha-1,3-glucosyltransferase (EC 2.4.1.267), encoded by ALG6 [YOR002W].
- dolichyl phosphate + G10599 → H+ + Dolichyl beta-D-glucosyl phosphate + G10598 in the endoplasmic reticulum. dolichyl beta-D-glucosyl phosphate:D-Glc-alpha-(1->3)-D-Man-alpha-(1->2)-D-Man-alpha-(1->2)-D-Man-alpha-(1->3)-[D-Man-alpha-(1->2)-D-Man-alpha-(1->3)-[D-Man-alpha-(1->2)-D-Man-alpha-(1->6)]-D-Man-alpha-(1->6)]-D-Man-beta-(1->4)-D-GlcNAc-beta-(1->4)-D-GlcNAc-diphosphodolichol alpha-1,3-glucosyltransferase (reversible) (EC 2.4.1.265), encoded by ALG8 [YOR067C].
- H+ + Dolichyl beta-D-glucosyl phosphate + G10598 → dolichyl phosphate + G10599 in the endoplasmic reticulum. dolichyl beta-D-glucosyl phosphate:D-Glc-alpha-(1->3)-D-Man-alpha-(1->2)-D-Man-alpha-(1->2)-D-Man-alpha-(1->3)-[D-Man-alpha-(1->2)-D-Man-alpha-(1->3)-[D-Man-alpha-(1->2)-D-Man-alpha-(1->6)]-D-Man-alpha-(1->6)]-D-Man-beta-(1->4)-D-GlcNAc-beta-(1->4)-D-GlcNAc-diphosphodolichol alpha-1,3-glucosyltransferase (EC 2.4.1.265), encoded by ALG8 [YOR067C].
- dolichyl phosphate + H+ + G00140 → dolichyl D-mannosyl phosphate + G00149 in the endoplasmic reticulum. GPI mannosyltransferase 4 (EC 2.4.1.-) (GPI mannosyltransferase IV) (GPI-MT-IV) (reversible), encoded by SMP3 [YOR149C].
- dolichyl D-mannosyl phosphate + G10597 → dolichyl phosphate + G00007 in the endoplasmic reticulum. Alpha-1,2-mannosyltransferase ALG9 (EC 2.4.1.259) (EC 2.4.1.261) (Asparagine-linked glycosylation protein 9) (Dol-P-Man:Man(6)GlcNAc(2)-PP-Dol alpha-1,2-mannosyltransferase) (Dol-P-Man:Man(8)GlcNAc(2)-PP-Dol alpha-1,2-mannosyltransferase), encoded by ALG9 [YNL219C].
- dolichyl phosphate + UDP-D-glucose → 2 H+ + UDP + Dolichyl beta-D-glucosyl phosphate in the endoplasmic reticulum. UDPglucose:dolichyl-phosphate beta-D-glucosyltransferase (EC 2.4.1.117), encoded by ALG5 [YPL227C].
- 2 H+ + UDP + Dolichyl beta-D-glucosyl phosphate → dolichyl phosphate + UDP-D-glucose in the endoplasmic reticulum. UDPglucose:dolichyl-phosphate beta-D-glucosyltransferase (reversible) (EC 2.4.1.117), encoded by ALG5 [YPL227C].
- dolichyl D-mannosyl phosphate + G10596 → dolichyl phosphate + G10597 in the endoplasmic reticulum. Dol-P-Man:Man(7)GlcNAc(2)-PP-Dol alpha-1,6-mannosyltransferase (EC 2.4.1.260) (Asparagine-linked glycosylation protein 12) (Dolichyl-P-Man:Man(7)GlcNAc(2)-PP-dolichyl-alpha-1,6-mannosyltransferase) (Extracellular mutant protein 39) (Mannosyltransferase ALG12), encoded by ALG12 [YNR030W].
- dolichyl D-mannosyl phosphate + G00149 → dolichyl phosphate + H+ + G00140 in the endoplasmic reticulum. GPI mannosyltransferase 4 (EC 2.4.1.-) (GPI mannosyltransferase IV) (GPI-MT-IV), encoded by SMP3 [YOR149C].
- 6-O-{alpha-D-mannosyl-(1->2)-alpha-D-mannosyl-(1->6)-2-O-[(2-aminoethyl)phosphoryl]-alpha-D-mannosyl-(1->4)-alpha-D-glucosaminyl}-O-acyl-1-phosphatidyl-1D-myo-inositol + phosphatidylethanolamine backbone → 6-[6-(2-aminoethylphosphoryl)-alpha-mannosyl-(1->6)-2-(2-aminoethylphosphoryl)-alpha-mannosyl-(1->6)-alpha-2-(2-aminoethylphosphoryl)mannosyl-(1->4)-alpha-glucosaminyl]-O-acyl-1-phosphatidyl-1D-myo-inositol + diglyceride backbone in the endoplasmic reticulum. GPI-anchor assembly, step 9 (EC 2.-.-.-), encoded by GPI11 [YDR302W].
- 6-[6-(2-aminoethylphosphoryl)-alpha-mannosyl-(1->6)-2-(2-aminoethylphosphoryl)-alpha-mannosyl-(1->6)-alpha-2-(2-aminoethylphosphoryl)mannosyl-(1->4)-alpha-glucosaminyl]-O-acyl-1-phosphatidyl-1D-myo-inositol + diglyceride backbone → 6-O-{alpha-D-mannosyl-(1->2)-alpha-D-mannosyl-(1->6)-2-O-[(2-aminoethyl)phosphoryl]-alpha-D-mannosyl-(1->4)-alpha-D-glucosaminyl}-O-acyl-1-phosphatidyl-1D-myo-inositol + phosphatidylethanolamine backbone in the endoplasmic reticulum. GPI-anchor assembly, step 9 (reversible) (EC 2.-.-.-), encoded by GPI11 [YDR302W].
- 6-O-{alpha-D-mannosyl-(1->2)-alpha-D-mannosyl-(1->6)-2-O-[(2-aminoethyl)phosphoryl]-alpha-D-mannosyl-(1->4)-alpha-D-glucosaminyl}-O-acyl-1-phosphatidyl-1D-myo-inositol + phosphatidylethanolamine backbone → 6-[6-(2-aminoethylphosphoryl)-alpha-mannosyl-(1->6)-2-(2-aminoethylphosphoryl)-alpha-mannosyl-(1->6)-alpha-2-(2-aminoethylphosphoryl)mannosyl-(1->4)-alpha-glucosaminyl]-O-acyl-1-phosphatidyl-1D-myo-inositol + diglyceride backbone in the endoplasmic reticulum. GPI-anchor assembly, step 9 (EC 2.-.-.-), encoded by GPI13 [YLL031C].
- 6-[6-(2-aminoethylphosphoryl)-alpha-mannosyl-(1->6)-2-(2-aminoethylphosphoryl)-alpha-mannosyl-(1->6)-alpha-2-(2-aminoethylphosphoryl)mannosyl-(1->4)-alpha-glucosaminyl]-O-acyl-1-phosphatidyl-1D-myo-inositol + diglyceride backbone → 6-O-{alpha-D-mannosyl-(1->2)-alpha-D-mannosyl-(1->6)-2-O-[(2-aminoethyl)phosphoryl]-alpha-D-mannosyl-(1->4)-alpha-D-glucosaminyl}-O-acyl-1-phosphatidyl-1D-myo-inositol + phosphatidylethanolamine backbone in the endoplasmic reticulum. GPI-anchor assembly, step 9 (reversible) (EC 2.-.-.-), encoded by GPI13 [YLL031C].
- farnesyl diphosphate + isopentenyl diphosphate → diphosphate + geranylgeranyl diphosphate in the lipid particle. cis-prenyltransferase step 01 (EC 2.5.1.87), encoded by RER2 [YBR002C].
- geranylgeranyl diphosphate + isopentenyl diphosphate → diphosphate + pentaprenyl diphosphate in the lipid particle. cis-prenyltransferase step 02 (EC 2.5.1.87), encoded by RER2 [YBR002C].
- isopentenyl diphosphate + pentaprenyl diphosphate → diphosphate + hexaprenyl diphosphate in the lipid particle. cis-prenyltransferase step 03 (EC 2.5.1.87), encoded by RER2 [YBR002C].
- hexaprenyl diphosphate + isopentenyl diphosphate → diphosphate + heptaprenyl diphosphate in the lipid particle. cis-prenyltransferase step 04 (EC 2.5.1.87), encoded by RER2 [YBR002C].
- heptaprenyl diphosphate + isopentenyl diphosphate → diphosphate + octaprenyl diphosphate in the lipid particle. cis-prenyltransferase step 05 (EC 2.5.1.87), encoded by RER2 [YBR002C].
- isopentenyl diphosphate + octaprenyl diphosphate → diphosphate + nonaprenyl diphosphate in the lipid particle. cis-prenyltransferase step 06 (EC 2.5.1.87), encoded by RER2 [YBR002C].
- isopentenyl diphosphate + nonaprenyl diphosphate → decaprenyl diphosphate + diphosphate in the lipid particle. cis-prenyltransferase step 07 (EC 2.5.1.87), encoded by RER2 [YBR002C].
- decaprenyl diphosphate + isopentenyl diphosphate → diphosphate + undecaprenyl diphosphate in the lipid particle. cis-prenyltransferase step 08 (EC 2.5.1.87), encoded by RER2 [YBR002C].
- isopentenyl diphosphate + undecaprenyl diphosphate → diphosphate + dodecaprenyl diphosphate in the lipid particle. cis-prenyltransferase step 09 (EC 2.5.1.87), encoded by RER2 [YBR002C].
- dodecaprenyl diphosphate + isopentenyl diphosphate → diphosphate + tridecaprenyl diphosphate in the lipid particle. cis-prenyltransferase step 10 (EC 2.5.1.87), encoded by RER2 [YBR002C].
- isopentenyl diphosphate + tridecaprenyl diphosphate → diphosphate + tetradecaprenyl diphosphate in the lipid particle. cis-prenyltransferase step 11 (EC 2.5.1.87), encoded by RER2 [YBR002C].
- isopentenyl diphosphate + tetradecaprenyl diphosphate → diphosphate + pentadecaprenyl diphosphate in the lipid particle. cis-prenyltransferase step 12 (EC 2.5.1.87), encoded by RER2 [YBR002C].
- isopentenyl diphosphate + pentadecaprenyl diphosphate → diphosphate + hexadecaprenyl diphosphate in the lipid particle. cis-prenyltransferase step 13 (EC 2.5.1.87), encoded by RER2 [YBR002C].
- hexadecaprenyl diphosphate + isopentenyl diphosphate → diphosphate + heptadecaprenyl diphosphate in the lipid particle. cis-prenyltransferase step 14 (EC 2.5.1.87), encoded by RER2 [YBR002C].
- diphosphate + heptadecaprenyl diphosphate → hexadecaprenyl diphosphate + isopentenyl diphosphate in the lipid particle. cis-prenyltransferase step 14 (reversible) (EC 2.5.1.87), encoded by RER2 [YBR002C].
- hexadecaprenyl diphosphate + isopentenyl diphosphate → diphosphate + heptadecaprenyl diphosphate in the lipid particle. cis-prenyltransferase step 14 (EC 2.5.1.87), encoded by SRT1 [YMR101C].
- diphosphate + heptadecaprenyl diphosphate → hexadecaprenyl diphosphate + isopentenyl diphosphate in the lipid particle. cis-prenyltransferase step 14 (reversible) (EC 2.5.1.87), encoded by SRT1 [YMR101C].
- farnesyl diphosphate + isopentenyl diphosphate → diphosphate + geranylgeranyl diphosphate in the lipid particle. cis-prenyltransferase step 01 (EC 2.5.1.87), encoded by SRT1 [YMR101C].
- geranylgeranyl diphosphate + isopentenyl diphosphate → diphosphate + pentaprenyl diphosphate in the lipid particle. cis-prenyltransferase step 02 (EC 2.5.1.87), encoded by SRT1 [YMR101C].
- isopentenyl diphosphate + pentaprenyl diphosphate → diphosphate + hexaprenyl diphosphate in the lipid particle. cis-prenyltransferase step 03 (EC 2.5.1.87), encoded by SRT1 [YMR101C].
- hexaprenyl diphosphate + isopentenyl diphosphate → diphosphate + heptaprenyl diphosphate in the lipid particle. cis-prenyltransferase step 04 (EC 2.5.1.87), encoded by SRT1 [YMR101C].
- heptaprenyl diphosphate + isopentenyl diphosphate → diphosphate + octaprenyl diphosphate in the lipid particle. cis-prenyltransferase step 05 (EC 2.5.1.87), encoded by SRT1 [YMR101C].
- isopentenyl diphosphate + octaprenyl diphosphate → diphosphate + nonaprenyl diphosphate in the lipid particle. cis-prenyltransferase step 06 (EC 2.5.1.87), encoded by SRT1 [YMR101C].
- isopentenyl diphosphate + nonaprenyl diphosphate → decaprenyl diphosphate + diphosphate in the lipid particle. cis-prenyltransferase step 07 (EC 2.5.1.87), encoded by SRT1 [YMR101C].
- decaprenyl diphosphate + isopentenyl diphosphate → diphosphate + undecaprenyl diphosphate in the lipid particle. cis-prenyltransferase step 08 (EC 2.5.1.87), encoded by SRT1 [YMR101C].
- isopentenyl diphosphate + undecaprenyl diphosphate → diphosphate + dodecaprenyl diphosphate in the lipid particle. cis-prenyltransferase step 09 (EC 2.5.1.87), encoded by SRT1 [YMR101C].
- dodecaprenyl diphosphate + isopentenyl diphosphate → diphosphate + tridecaprenyl diphosphate in the lipid particle. cis-prenyltransferase step 10 (EC 2.5.1.87), encoded by SRT1 [YMR101C].
- isopentenyl diphosphate + tridecaprenyl diphosphate → diphosphate + tetradecaprenyl diphosphate in the lipid particle. cis-prenyltransferase step 11 (EC 2.5.1.87), encoded by SRT1 [YMR101C].
- isopentenyl diphosphate + tetradecaprenyl diphosphate → diphosphate + pentadecaprenyl diphosphate in the lipid particle. cis-prenyltransferase step 12 (EC 2.5.1.87), encoded by SRT1 [YMR101C].
- isopentenyl diphosphate + pentadecaprenyl diphosphate → diphosphate + hexadecaprenyl diphosphate in the lipid particle. cis-prenyltransferase step 13 (EC 2.5.1.87), encoded by SRT1 [YMR101C].
- heptadecaprenyl diphosphate + isopentenyl diphosphate → diphosphate + octadecaprenyl diphosphate in the lipid particle. cis-prenyltransferase step 15 (EC 2.5.1.87), encoded by RER2 [YBR002C].
- diphosphate + octadecaprenyl diphosphate → heptadecaprenyl diphosphate + isopentenyl diphosphate in the lipid particle. cis-prenyltransferase step 15 (reversible) (EC 2.5.1.87), encoded by RER2 [YBR002C].
- heptadecaprenyl diphosphate + isopentenyl diphosphate → diphosphate + octadecaprenyl diphosphate in the lipid particle. cis-prenyltransferase step 15 (EC 2.5.1.87), encoded by SRT1 [YMR101C].
- diphosphate + octadecaprenyl diphosphate → heptadecaprenyl diphosphate + isopentenyl diphosphate in the lipid particle. cis-prenyltransferase step 15 (reversible) (EC 2.5.1.87), encoded by SRT1 [YMR101C].
- isopentenyl diphosphate + octadecaprenyl diphosphate → diphosphate + nonadecaprenyl diphosphate in the lipid particle. cis-prenyltransferase step 16 (EC 2.5.1.87), encoded by RER2 [YBR002C].
- isopentenyl diphosphate + nonadecaprenyl diphosphate → diphosphate + icosaprenyl diphosphate in the lipid particle. cis-prenyltransferase step 17 (EC 2.5.1.87), encoded by RER2 [YBR002C].
- icosaprenyl diphosphate + isopentenyl diphosphate → diphosphate + henicosaprenyl diphosphate in the lipid particle. cis-prenyltransferase step 18 (EC 2.5.1.87), encoded by RER2 [YBR002C].
- henicosaprenyl diphosphate + isopentenyl diphosphate → diphosphate + docosaprenyl diphosphate in the lipid particle. cis-prenyltransferase step 19 (EC 2.5.1.87), encoded by RER2 [YBR002C].
- henicosaprenyl diphosphate + isopentenyl diphosphate → diphosphate + docosaprenyl diphosphate in the lipid particle. cis-prenyltransferase step 19 (EC 2.5.1.87), encoded by SRT1 [YMR101C].
- icosaprenyl diphosphate + isopentenyl diphosphate → diphosphate + henicosaprenyl diphosphate in the lipid particle. cis-prenyltransferase step 18 (EC 2.5.1.87), encoded by SRT1 [YMR101C].
- isopentenyl diphosphate + nonadecaprenyl diphosphate → diphosphate + icosaprenyl diphosphate in the lipid particle. cis-prenyltransferase step 17 (EC 2.5.1.87), encoded by SRT1 [YMR101C].
- isopentenyl diphosphate + octadecaprenyl diphosphate → diphosphate + nonadecaprenyl diphosphate in the lipid particle. cis-prenyltransferase step 16 (EC 2.5.1.87), encoded by SRT1 [YMR101C].
- FAD + glycerol 3-phosphate + H+ → dihydroxyacetone phosphate + FADH2 in the mitochondrion. glycerol-3-phosphate dehydrogenase (fad) (EC 1.1.5.3), encoded by GUT2 [YIL155C].
- dihydroxyacetone phosphate + H+ + NADH → glycerol 3-phosphate + NAD in the mitochondrion. glycerol-3-phosphate dehydrogenase (NAD) (EC 1.1.1.8), encoded by GPD2 [YOL059W].
- H+ + hydrogen peroxide + TRX1 → 2 H2O + TRX1 disulphide in the mitochondrion. hydrogen peroxide reductase (thioredoxin) (EC 1.11.1.15), encoded by PRX1 [YBL064C] and TRX3 [YCR083W].
- NADPH + TRX1 disulphide → NADP(+) + TRX1 in the mitochondrion. thioredoxin reductase (NADPH) (EC 1.8.1.7, 1.8.1.9), encoded by TRX3 [YCR083W] and TRR2 [YHR106W].
- NADPH + TRX1 disulphide → NADP(+) + TRX1 in the mitochondrion. thioredoxin reductase (NADPH) (EC 1.8.1.7, 1.8.1.9), encoded by TRX3 [YCR083W] and GLR1 [YPL091W].
- isocitrate + NADP(+) → 2-oxoglutarate + CO2 + NADPH in the peroxisome. isocitrate dehydrogenase (NADP+), peroxisomal (EC 1.1.1.42), encoded by IDP3 [YNL009W].
- ATP + CoA + itaconate → ADP + itaconyl-CoA + phosphate in the mitochondrion. itaconate-CoA ligase (ADP-forming) (EC 6.2.1.5), encoded by LSC2 [YGR244C] and LSC1 [YOR142W].
- ADP + itaconyl-CoA + phosphate → ATP + CoA + itaconate in the mitochondrion. itaconate-CoA ligase (ADP-forming) (reversible) (EC 6.2.1.5), encoded by LSC2 [YGR244C] and LSC1 [YOR142W].
- 1-pyrroline-3-hydroxy-5-carboxylic acid + 2 H2O + NAD → erythro-4-hydroxy-L-glutamic acid + H+ + NADH in the mitochondrion. L-1-pyrroline-3-hydroxy-5-carboxylate dehydrogenase (EC 1.2.1.88), encoded by PUT2 [YHR037W].
- erythro-4-hydroxy-L-glutamic acid + H+ + NADH → 1-pyrroline-3-hydroxy-5-carboxylic acid + 2 H2O + NAD in the mitochondrion. L-1-pyrroline-3-hydroxy-5-carboxylate dehydrogenase (reversible) (EC 1.2.1.88), encoded by PUT2 [YHR037W].
- 1-pyrroline-3-hydroxy-5-carboxylic acid + H+ + H2O → L-4-hydroxyglutamic semialdehyde in the mitochondrion. L-1-pyrroline-3-hydroxy-5-carboxylate spontaneous conversion to L-4-hydroxyglutamate semialdehyde, no gene assigned.
- H2O + L-4-hydroxyglutamic semialdehyde + NAD → erythro-4-hydroxy-L-glutamic acid + 2 H+ + NADH in the mitochondrion. L-4-hydroxyglutamate semialdehyde dehydrogenase (EC 1.2.1.88), encoded by PUT2 [YHR037W].
- erythro-4-hydroxy-L-glutamic acid + 2 H+ + NADH → H2O + L-4-hydroxyglutamic semialdehyde + NAD in the mitochondrion. L-4-hydroxyglutamate semialdehyde dehydrogenase (reversible) (EC 1.2.1.88), encoded by PUT2 [YHR037W].
- 1-pyrroline-3-hydroxy-5-carboxylic acid + 2 H+ + NADPH → NADP(+) + trans-4-hydroxy-L-proline in the cytoplasm. L-hydroxyproline reductase (NADP) (EC 1.5.1.2), encoded by PRO3 [YER023W].
- NAD + trans-4-hydroxy-L-proline → 1-pyrroline-3-hydroxy-5-carboxylic acid + 2 H+ + NADH in the cytoplasm. trans-4-hydroxy-L-proline dehydrogenase (EC 1.5.1.2), encoded by PRO3 [YER023W].
- 1-pyrroline-3-hydroxy-5-carboxylic acid + 2 H+ + NADH → NAD + trans-4-hydroxy-L-proline in the cytoplasm. trans-4-hydroxy-L-proline dehydrogenase (reversible) (EC 1.5.1.2), encoded by PRO3 [YER023W].
- H2O + leukotriene A4 → (5S,6S)-di-HETE in the cytoplasm. leukotriene A4 hydrolase (EC 3.3.2.6), encoded by LAP2 [YNL045W].
- (5S,6S)-di-HETE → H2O + leukotriene A4 in the cytoplasm. leukotriene A4 hydrolase (reversible) (EC 3.3.2.6), encoded by LAP2 [YNL045W].
- H2O + leukotriene A4 → Delta(6)-trans,Delta(8)-cis-leukotriene B4 in the cytoplasm. leukotriene A4 hydrolase (EC 3.3.2.6), encoded by LAP2 [YNL045W].
- Delta(6)-trans,Delta(8)-cis-leukotriene B4 → H2O + leukotriene A4 in the cytoplasm. leukotriene A4 hydrolase (reversible) (EC 3.3.2.6), encoded by LAP2 [YNL045W].
- H2O + leukotriene A4 → leukotriene B4 in the cytoplasm. leukotriene A4 hydrolase (EC 3.3.2.6), encoded by LAP2 [YNL045W].
- leukotriene B4 → H2O + leukotriene A4 in the cytoplasm. leukotriene A4 hydrolase (reversible) (EC 3.3.2.6), encoded by LAP2 [YNL045W].
- H2O + leukotriene A4 → (5S,6S)-di-HETE in the nucleus. leukotriene A4 hydrolase (EC 3.3.2.6), encoded by LAP2 [YNL045W].
- (5S,6S)-di-HETE → H2O + leukotriene A4 in the nucleus. leukotriene A4 hydrolase (reversible) (EC 3.3.2.6), encoded by LAP2 [YNL045W].
- H2O + leukotriene A4 → Delta(6)-trans,Delta(8)-cis-leukotriene B4 in the nucleus. leukotriene A4 hydrolase (EC 3.3.2.6), encoded by LAP2 [YNL045W].
- Delta(6)-trans,Delta(8)-cis-leukotriene B4 → H2O + leukotriene A4 in the nucleus. leukotriene A4 hydrolase (reversible) (EC 3.3.2.6), encoded by LAP2 [YNL045W].
- H2O + leukotriene A4 → leukotriene B4 in the nucleus. leukotriene A4 hydrolase (EC 3.3.2.6), encoded by LAP2 [YNL045W].
- leukotriene B4 → H2O + leukotriene A4 in the nucleus. leukotriene A4 hydrolase (reversible) (EC 3.3.2.6), encoded by LAP2 [YNL045W].
- ATP + deamido-NAD(+) + H2O + L-glutamine → AMP + diphosphate + H+ + L-glutamate + NAD in the nucleus. NAD synthase (EC 6.3.5.1), encoded by QNS1 [YHR074W].